One subsystem of matlab (sysbiolux/ISB705MetabolicNetworkModeling), a genome-scale metabolic model of Homo sapiens: 9 reactions and 5 genes.

1. Tetrahydrobiopterin-4A-Carbinolamine Dehydratase
   4a-Hydroxytetrahydrobiopterin -> H2O + 4a-Carbinolamine tetrahydrobiopterin  (cytosol)
   Genes: PCBD1 or PCBD1

2. "6, 7-Dihydropteridine Reductase", EC 1.5.1.34
   Hydrogen Ion + NADH + 4a-Carbinolamine tetrahydrobiopterin -> NAD + Tetrahydrobiopterin  (cytosol)

3. 4A-Hydroxytetrahydrobiopterin Dehydratase
   4a-Hydroxytetrahydrobiopterin <-> H2O + Dihydrobiopterin  (cytosol)

4. 4A-Hydroxytetrahydrobiopterin Dehydratase
   4a-Hydroxytetrahydrobiopterin <-> H2O + Dihydrobiopterin  (nucleus)
   Genes: PCBD1 or PCBD2

5. 4A-Hydroxytetrahydrobiopterin Dehydratase
   O2'-4a-cyclic-tetrahydrobiopterin <-> Dihydrobiopterin  (nucleus)
   Genes: PCBD1 or PCBD2

6. 4A-Hydroxytetrahydrobiopterin Dehydratase
   4a-Hydroxytetrahydrobiopterin <-> H2O + O2'-4a-cyclic-tetrahydrobiopterin  (nucleus)
   Genes: PCBD1 or PCBD2

7. GTP Cyclohydrolase I, EC 3.5.4.16
   H2O + Guanosine triphosphate -> Hydrogen Ion + Formic acid + Dihydroneopterin triphosphate  (cytosol)
   Genes: GCH1

8. 6-Pyruvoyltetrahydropterin Synthase, EC 4.2.3.12
   Dihydroneopterin triphosphate -> Triphosphate + Dyspropterin  (cytosol)
   Genes: PTS

9. Sepiapterin Reductase, EC 1.1.1.153
   2 Hydrogen Ion + 2 NADPH + Dyspropterin -> 2 NADP + Tetrahydrobiopterin  (cytosol)
   Genes: SPR

Genes: PTS, SPR, PCBD1, PCBD2, GCH1

Subsystem: Tetrahydrobiopterin metabolism